Cardiolipin Biosynthesis CL(8:0/13:0/a-13:0/a-13:0) (SMP0306977)

Organism: Mus musculus
Category: Metabolite Pathway / Metabolic

Reactions among these elements:
1. Dihydroxyacetone phosphate + NADH => Glycerol 3-phosphate + NAD; catalyst: Glycerol-3-phosphate dehydrogenase [NAD(+)], cytoplasmic (Gpd1)
2. Octanoyl-CoA + Glycerol 3-phosphate => Coenzyme A + LysoPA(8:0/0:0); catalyst: Glycerol-3-phosphate acyltransferase (Gpam)
3. LysoPA(8:0/0:0) + Tridecanoyl-CoA => Coenzyme A + PA(8:0/13:0); catalyst: 1-Acyl-sn-glycerol-3-phosphate acyltransferase epsilon

Proteins:
Glycerol-3-phosphate dehydrogenase [NAD(+)], cytoplasmic (Gpd1, P13707); Glycerol-3-phosphate dehydrogenase [NAD(+)], cytoplasmic (Gpd1, Q5DTS5); 1-Acyl-sn-glycerol-3-phosphate acyltransferase epsilon (Agpat5, Q9D1E8); 1-acyl-sn-glycerol-3-phosphate acyltransferase epsilon (Agpat5, Q8CGN6); Phosphatidate cytidylyltransferase 2 (Cds2, Q99L43); Phosphatidate cytidylyltransferase 2 (Cds2, Q6NSU1); CDP-diacylglycerol--glycerol-3-phosphate 3-phosphatidyltransferase, mitochondrial (Pgs1, Q8BHF7); CDP-diacylglycerol--glycerol-3-phosphate 3-phosphatidyltransferase, mitochondrial (Pgs1, Q8R4R7); Phosphatidylglycerophosphatase and protein-tyrosine phosphatase 1 (Ptpmt1, Q66GT5); Phosphatidylglycerophosphatase and protein-tyrosine phosphatase 1 (Ptpmt1, Q9D622); Glycerol-3-phosphate acyltransferase; Cardiolipin synthase

Genes in the diagram:
Gpam, Crls1

Metabolites:
CDP-DG(a-13:0/a-13:0); Coenzyme A; Cytidine monophosphate; Cytidine triphosphate; Dihydroxyacetone phosphate; Glycerol 3-phosphate; Hydrogen Ion; LysoPA(8:0/0:0); NAD; NADH; Octanoyl-CoA; PA(8:0/13:0); PG(16:0/16:0); Phosphate; Pyrophosphate; Tridecanoyl-CoA; Water

Description:
Cardiolipin (CL) is an important component of the inner mitochondrial membrane where it constitutes about 20% of the total lipid composition. It is essential for the optimal function of numerous enzymes that are involved in mitochondrial energy metabolism (Wikipedia). Cardiolipin biosynthesis occurs mainly in the mitochondria, but there also exists an alternative synthesis route for CDP-diacylglycerol that takes place in the endoplasmic reticulum. This second route may supplement this pathway. All membrane-localized enzymes are coloured dark green in the image. First, dihydroxyacetone phosphate (or glycerone phosphate) from glycolysis is used by the cytosolic enzyme glycerol-3-phosphate dehydrogenase [NAD(+)] to synthesize sn-glycerol 3-phosphate. Second, the mitochondrial outer membrane enzyme glycerol-3-phosphate acyltransferase esterifies an acyl-group to the sn-1 position of sn-glycerol 3-phosphate to form 1-acyl-sn-glycerol 3-phosphate (lysophosphatidic acid or LPA). Third, the enzyme 1-acyl-sn-glycerol-3-phosphate acyltransferase converts LPA into phosphatidic acid (PA or 1,2-diacyl-sn-glycerol 3-phosphate) by esterifying an acyl-group to the sn-2 position of the glycerol backbone. PA is then transferred to the inner mitochondrial membrane to continue cardiolipin synthesis. Fourth, magnesium-dependent phosphatidate cytidylyltransferase catalyzes the conversion of PA into CDP-diacylglycerol. Fifth, CDP-diacylglycerol--glycerol-3-phosphate 3-phosphatidyltransferase synthesizes phosphatidylglycerophosphate (PGP). Sixth, phosphatidylglycerophosphatase and protein-tyrosine phosphatase dephosphorylates PGP to form phosphatidylglycerol (PG). Last, cardiolipin synthase catalyzes the synthesis of cardiolipin by transferring a phosphatidyl group from a second CDP-diacylglycerol to PG. It requires a divalent metal cation cofactor.

References:
PMID 3027100, PMID 3755721, PMID 3015943, PMID 1721057, PMID 16682971, PMID 16141072